Organism: Bos taurus
EC: 2.3.1.20; 2.3.1.76

Function
Catalyzes the terminal and only committed step in triacylglycerol synthesis by using diacylglycerol and fatty acyl CoA as substrates. In contrast to DGAT2 it is not essential for survival. May be involved in VLDL (very low density lipoprotein) assembly. Functions as the major acyl-CoA retinol acyltransferase (ARAT) in the skin, where it acts to maintain retinoid homeostasis and prevent retinoid toxicity leading to skin and hair disorders. In liver, plays a role in esterifying exogenous fatty acids to glycerol.

Reactions catalysed
1,2-Diacyl-sn-glycerol + Long-chain fatty acyl-CoA  => Coenzyme A + Triglyceride
DG(16:0/16:0/0:0) + CoA3 => TG(16:0/16:0/16:0) + Coenzyme A
DG(14:0/14:0/0:0) + Tetradecanoyl-CoA  => TG(14:0/14:0/14:0) + Coenzyme A
DG(14:0/14:0/0:0) + Myristoleoyl-CoA => TG(14:0/14:0/14:1(9Z)) + Coenzyme A
DG(14:0/14:0/0:0) + Pentadecanoyl-CoA => TG(14:0/14:0/15:0) + Coenzyme A
DG(14:0/14:0/0:0) + Palmityl-CoA => TG(14:0/14:0/16:0) + Coenzyme A
DG(14:0/14:0/0:0) + Palmitoleyl-CoA => TG(14:0/14:0/16:1(9Z)) + Coenzyme A
DG(14:0/14:0/0:0) + Stearoyl-CoA => TG(14:0/14:0/18:0) + Coenzyme A
DG(14:0/14:0/0:0) + cis-Vaccenoyl-CoA => TG(14:0/14:0/18:1(11Z)) + Coenzyme A
DG(14:0/14:0/0:0) + Oleoyl-CoA => TG(14:0/14:0/18:1(9Z)) + Coenzyme A
DG(14:0/14:0/0:0) + Linoleoyl-CoA => TG(14:0/14:0/18:2(9Z,12Z)) + Coenzyme A
DG(14:0/14:0/0:0) + γ-Linolenoyl-CoA => TG(14:0/14:0/18:3(6Z,9Z,12Z)) + Coenzyme A
DG(14:0/14:0/0:0) + α-Linolenoyl-CoA => TG(14:0/14:0/18:3(9Z,12Z,15Z)) + Coenzyme A
DG(14:0/14:0/0:0) + Stearidonoyl-CoA => TG(14:0/14:0/18:4(6Z,9Z,12Z,15Z)) + Coenzyme A
DG(14:0/14:0/0:0) + Eicosanoyl-CoA => TG(14:0/14:0/20:0) + Coenzyme A
DG(14:0/14:0/0:0) + Gondoyl-CoA => TG(14:0/14:0/20:1(11Z)) + Coenzyme A
DG(14:0/14:0/0:0) + Eicosadienoyl-CoA => TG(14:0/14:0/20:2(11Z,14Z)) + Coenzyme A
DG(14:0/14:0/0:0) + Meadoyl-CoA => TG(14:0/14:0/20:3(5Z,8Z,11Z)) + Coenzyme A
DG(14:0/14:0/0:0) + Dihomo-γ-Linolenoyl-CoA => TG(14:0/14:0/20:3(8Z,11Z,14Z)) + Coenzyme A
DG(14:0/14:0/0:0) + Arachidonyl-CoA => TG(14:0/14:0/20:4(5Z,8Z,11Z,14Z)) + Coenzyme A
DG(14:0/14:0/0:0) + Eicosatetraenoyl-CoA => TG(14:0/14:0/20:4(8Z,11Z,14Z,17Z)) + Coenzyme A
DG(14:0/14:0/0:0) + Eicosapentaenoyl-CoA => TG(14:0/14:0/20:5(5Z,8Z,11Z,14Z,17Z)) + Coenzyme A
DG(14:0/14:0/0:0) + Docosanoyl-CoA => TG(14:0/14:0/22:0) + Coenzyme A
DG(14:0/14:0/0:0) + Erucoyl-CoA => TG(14:0/14:0/22:1(13Z)) + Coenzyme A
DG(14:0/14:0/0:0) + Docosadienoyl-CoA => TG(14:0/14:0/22:2(13Z,16Z)) + Coenzyme A
DG(14:0/14:0/0:0) + Adrenoyl-CoA => TG(14:0/14:0/22:4(7Z,10Z,13Z,16Z)) + Coenzyme A
DG(14:0/14:0/0:0) + Osbondoyl-CoA => TG(14:0/14:0/22:5(4Z,7Z,10Z,13Z,16Z)) + Coenzyme A
DG(14:0/14:0/0:0) + Clupanodonoyl-CoA => TG(14:0/14:0/22:5(7Z,10Z,13Z,16Z,19Z)) + Coenzyme A
DG(14:0/14:0/0:0) + Docosahexaenoyl-CoA => TG(14:0/14:0/22:6(4Z,7Z,10Z,13Z,16Z,19Z)) + Coenzyme A
DG(14:0/14:0/0:0) + Tetracosanoyl-CoA   => TG(14:0/14:0/24:0) + Coenzyme A
DG(14:0/14:0/0:0) + Nervonoyl-CoA => TG(14:0/14:0/24:1(15Z)) + Coenzyme A
DG(14:0/14:1(9Z)/0:0) + Myristoleoyl-CoA => TG(14:0/14:1(9Z)/14:1(9Z)) + Coenzyme A
DG(14:0/14:1(9Z)/0:0) + Pentadecanoyl-CoA => TG(14:0/14:1(9Z)/15:0) + Coenzyme A
DG(14:0/14:1(9Z)/0:0) + Palmityl-CoA => TG(14:0/14:1(9Z)/16:0) + Coenzyme A
DG(14:0/14:1(9Z)/0:0) + Palmitoleyl-CoA => TG(14:0/14:1(9Z)/16:1(9Z)) + Coenzyme A
DG(14:0/14:1(9Z)/0:0) + Stearoyl-CoA => TG(14:0/14:1(9Z)/18:0) + Coenzyme A
DG(14:0/14:1(9Z)/0:0) + cis-Vaccenoyl-CoA => TG(14:0/14:1(9Z)/18:1(11Z)) + Coenzyme A
DG(14:0/14:1(9Z)/0:0) + Oleoyl-CoA => TG(14:0/14:1(9Z)/18:1(9Z)) + Coenzyme A
DG(14:0/14:1(9Z)/0:0) + Linoleoyl-CoA => TG(14:0/14:1(9Z)/18:2(9Z,12Z)) + Coenzyme A
DG(14:0/14:1(9Z)/0:0) + γ-Linolenoyl-CoA => TG(14:0/14:1(9Z)/18:3(6Z,9Z,12Z)) + Coenzyme A
DG(14:0/14:1(9Z)/0:0) + α-Linolenoyl-CoA => TG(14:0/14:1(9Z)/18:3(9Z,12Z,15Z)) + Coenzyme A
DG(14:0/14:1(9Z)/0:0) + Stearidonoyl-CoA => TG(14:0/14:1(9Z)/18:4(6Z,9Z,12Z,15Z)) + Coenzyme A
DG(14:0/14:1(9Z)/0:0) + Eicosanoyl-CoA => TG(14:0/14:1(9Z)/20:0) + Coenzyme A
DG(14:0/14:1(9Z)/0:0) + Gondoyl-CoA => TG(14:0/14:1(9Z)/20:1(11Z)) + Coenzyme A
DG(14:0/14:1(9Z)/0:0) + Eicosadienoyl-CoA => TG(14:0/14:1(9Z)/20:2(11Z,14Z)) + Coenzyme A
DG(14:0/14:1(9Z)/0:0) + Meadoyl-CoA => TG(14:0/14:1(9Z)/20:3(5Z,8Z,11Z)) + Coenzyme A
DG(14:0/14:1(9Z)/0:0) + Dihomo-γ-Linolenoyl-CoA => TG(14:0/14:1(9Z)/20:3(8Z,11Z,14Z)) + Coenzyme A
DG(14:0/14:1(9Z)/0:0) + Arachidonyl-CoA => TG(14:0/14:1(9Z)/20:4(5Z,8Z,11Z,14Z)) + Coenzyme A
DG(14:0/14:1(9Z)/0:0) + Eicosatetraenoyl-CoA => TG(14:0/14:1(9Z)/20:4(8Z,11Z,14Z,17Z)) + Coenzyme A
DG(14:0/14:1(9Z)/0:0) + Eicosapentaenoyl-CoA => TG(14:0/14:1(9Z)/20:5(5Z,8Z,11Z,14Z,17Z)) + Coenzyme A
DG(14:0/14:1(9Z)/0:0) + Docosanoyl-CoA => TG(14:0/14:1(9Z)/22:0) + Coenzyme A
DG(14:0/14:1(9Z)/0:0) + Erucoyl-CoA => TG(14:0/14:1(9Z)/22:1(13Z)) + Coenzyme A
DG(14:0/14:1(9Z)/0:0) + Docosadienoyl-CoA => TG(14:0/14:1(9Z)/22:2(13Z,16Z)) + Coenzyme A
DG(14:0/14:1(9Z)/0:0) + Adrenoyl-CoA => TG(14:0/14:1(9Z)/22:4(7Z,10Z,13Z,16Z)) + Coenzyme A
DG(14:0/14:1(9Z)/0:0) + Osbondoyl-CoA => TG(14:0/14:1(9Z)/22:5(4Z,7Z,10Z,13Z,16Z)) + Coenzyme A
DG(14:0/14:1(9Z)/0:0) + Clupanodonoyl-CoA => TG(14:0/14:1(9Z)/22:5(7Z,10Z,13Z,16Z,19Z)) + Coenzyme A
DG(14:0/14:1(9Z)/0:0) + Docosahexaenoyl-CoA => TG(14:0/14:1(9Z)/22:6(4Z,7Z,10Z,13Z,16Z,19Z)) + Coenzyme A
DG(14:0/14:1(9Z)/0:0) + Tetracosanoyl-CoA   => TG(14:0/14:1(9Z)/24:0) + Coenzyme A
DG(14:0/14:1(9Z)/0:0) + Nervonoyl-CoA => TG(14:0/14:1(9Z)/24:1(15Z)) + Coenzyme A
DG(14:0/15:0/0:0) + Pentadecanoyl-CoA => TG(14:0/15:0/15:0) + Coenzyme A
DG(14:0/15:0/0:0) + Palmityl-CoA => TG(14:0/15:0/16:0) + Coenzyme A
DG(14:0/15:0/0:0) + Palmitoleyl-CoA => TG(14:0/15:0/16:1(9Z)) + Coenzyme A
DG(14:0/15:0/0:0) + Stearoyl-CoA => TG(14:0/15:0/18:0) + Coenzyme A
DG(14:0/15:0/0:0) + cis-Vaccenoyl-CoA => TG(14:0/15:0/18:1(11Z)) + Coenzyme A
DG(14:0/15:0/0:0) + Oleoyl-CoA => TG(14:0/15:0/18:1(9Z)) + Coenzyme A
DG(14:0/15:0/0:0) + Linoleoyl-CoA => TG(14:0/15:0/18:2(9Z,12Z)) + Coenzyme A
DG(14:0/15:0/0:0) + γ-Linolenoyl-CoA => TG(14:0/15:0/18:3(6Z,9Z,12Z)) + Coenzyme A
DG(14:0/15:0/0:0) + α-Linolenoyl-CoA => TG(14:0/15:0/18:3(9Z,12Z,15Z)) + Coenzyme A
DG(14:0/15:0/0:0) + Stearidonoyl-CoA => TG(14:0/15:0/18:4(6Z,9Z,12Z,15Z)) + Coenzyme A
DG(14:0/15:0/0:0) + Eicosanoyl-CoA => TG(14:0/15:0/20:0) + Coenzyme A
DG(14:0/15:0/0:0) + Gondoyl-CoA => TG(14:0/15:0/20:1(11Z)) + Coenzyme A
DG(14:0/15:0/0:0) + Eicosadienoyl-CoA => TG(14:0/15:0/20:2(11Z,14Z)) + Coenzyme A
DG(14:0/15:0/0:0) + Meadoyl-CoA => TG(14:0/15:0/20:3(5Z,8Z,11Z)) + Coenzyme A
DG(14:0/15:0/0:0) + Dihomo-γ-Linolenoyl-CoA => TG(14:0/15:0/20:3(8Z,11Z,14Z)) + Coenzyme A
DG(14:0/15:0/0:0) + Arachidonyl-CoA => TG(14:0/15:0/20:4(5Z,8Z,11Z,14Z)) + Coenzyme A
DG(14:0/15:0/0:0) + Eicosatetraenoyl-CoA => TG(14:0/15:0/20:4(8Z,11Z,14Z,17Z)) + Coenzyme A
DG(14:0/15:0/0:0) + Eicosapentaenoyl-CoA => TG(14:0/15:0/20:5(5Z,8Z,11Z,14Z,17Z)) + Coenzyme A
DG(14:0/15:0/0:0) + Docosanoyl-CoA => TG(14:0/15:0/22:0) + Coenzyme A
DG(14:0/15:0/0:0) + Erucoyl-CoA => TG(14:0/15:0/22:1(13Z)) + Coenzyme A
DG(14:0/15:0/0:0) + Docosadienoyl-CoA => TG(14:0/15:0/22:2(13Z,16Z)) + Coenzyme A
DG(14:0/15:0/0:0) + Adrenoyl-CoA => TG(14:0/15:0/22:4(7Z,10Z,13Z,16Z)) + Coenzyme A
DG(14:0/15:0/0:0) + Osbondoyl-CoA => TG(14:0/15:0/22:5(4Z,7Z,10Z,13Z,16Z)) + Coenzyme A
DG(14:0/15:0/0:0) + Clupanodonoyl-CoA => TG(14:0/15:0/22:5(7Z,10Z,13Z,16Z,19Z)) + Coenzyme A
DG(14:0/15:0/0:0) + Docosahexaenoyl-CoA => TG(14:0/15:0/22:6(4Z,7Z,10Z,13Z,16Z,19Z)) + Coenzyme A
DG(14:0/15:0/0:0) + Tetracosanoyl-CoA   => TG(14:0/15:0/24:0) + Coenzyme A
DG(14:0/15:0/0:0) + Nervonoyl-CoA => TG(14:0/15:0/24:1(15Z)) + Coenzyme A
DG(14:0/16:0/0:0) + Palmityl-CoA => TG(14:0/16:0/16:0) + Coenzyme A
DG(14:0/16:0/0:0) + Palmitoleyl-CoA => TG(14:0/16:0/16:1(9Z)) + Coenzyme A
DG(14:0/16:0/0:0) + Stearoyl-CoA => TG(14:0/16:0/18:0) + Coenzyme A
DG(14:0/16:0/0:0) + cis-Vaccenoyl-CoA => TG(14:0/16:0/18:1(11Z)) + Coenzyme A
DG(14:0/16:0/0:0) + Oleoyl-CoA => TG(14:0/16:0/18:1(9Z)) + Coenzyme A
DG(14:0/16:0/0:0) + Linoleoyl-CoA => TG(14:0/16:0/18:2(9Z,12Z)) + Coenzyme A
DG(14:0/16:0/0:0) + γ-Linolenoyl-CoA => TG(14:0/16:0/18:3(6Z,9Z,12Z)) + Coenzyme A
DG(14:0/16:0/0:0) + α-Linolenoyl-CoA => TG(14:0/16:0/18:3(9Z,12Z,15Z)) + Coenzyme A
DG(14:0/16:0/0:0) + Stearidonoyl-CoA => TG(14:0/16:0/18:4(6Z,9Z,12Z,15Z)) + Coenzyme A
DG(14:0/16:0/0:0) + Eicosanoyl-CoA => TG(14:0/16:0/20:0) + Coenzyme A
DG(14:0/16:0/0:0) + Gondoyl-CoA => TG(14:0/16:0/20:1(11Z)) + Coenzyme A
DG(14:0/16:0/0:0) + Eicosadienoyl-CoA => TG(14:0/16:0/20:2(11Z,14Z)) + Coenzyme A
DG(14:0/16:0/0:0) + Meadoyl-CoA => TG(14:0/16:0/20:3(5Z,8Z,11Z)) + Coenzyme A
DG(14:0/16:0/0:0) + Dihomo-γ-Linolenoyl-CoA => TG(14:0/16:0/20:3(8Z,11Z,14Z)) + Coenzyme A
DG(14:0/16:0/0:0) + Arachidonyl-CoA => TG(14:0/16:0/20:4(5Z,8Z,11Z,14Z)) + Coenzyme A
DG(14:0/16:0/0:0) + Eicosatetraenoyl-CoA => TG(14:0/16:0/20:4(8Z,11Z,14Z,17Z)) + Coenzyme A
DG(14:0/16:0/0:0) + Eicosapentaenoyl-CoA => TG(14:0/16:0/20:5(5Z,8Z,11Z,14Z,17Z)) + Coenzyme A
DG(14:0/16:0/0:0) + Docosanoyl-CoA => TG(14:0/16:0/22:0) + Coenzyme A
DG(14:0/16:0/0:0) + Erucoyl-CoA => TG(14:0/16:0/22:1(13Z)) + Coenzyme A
DG(14:0/16:0/0:0) + Docosadienoyl-CoA => TG(14:0/16:0/22:2(13Z,16Z)) + Coenzyme A
DG(14:0/16:0/0:0) + Adrenoyl-CoA => TG(14:0/16:0/22:4(7Z,10Z,13Z,16Z)) + Coenzyme A
DG(14:0/16:0/0:0) + Osbondoyl-CoA => TG(14:0/16:0/22:5(4Z,7Z,10Z,13Z,16Z)) + Coenzyme A
DG(14:0/16:0/0:0) + Clupanodonoyl-CoA => TG(14:0/16:0/22:5(7Z,10Z,13Z,16Z,19Z)) + Coenzyme A
DG(14:0/16:0/0:0) + Docosahexaenoyl-CoA => TG(14:0/16:0/22:6(4Z,7Z,10Z,13Z,16Z,19Z)) + Coenzyme A
DG(14:0/16:0/0:0) + Tetracosanoyl-CoA   => TG(14:0/16:0/24:0) + Coenzyme A
DG(14:0/16:0/0:0) + Nervonoyl-CoA => TG(14:0/16:0/24:1(15Z)) + Coenzyme A
DG(14:0/16:1(9Z)/0:0) + Palmitoleyl-CoA => TG(14:0/16:1(9Z)/16:1(9Z)) + Coenzyme A
DG(14:0/16:1(9Z)/0:0) + Stearoyl-CoA => TG(14:0/16:1(9Z)/18:0) + Coenzyme A
DG(14:0/16:1(9Z)/0:0) + cis-Vaccenoyl-CoA => TG(14:0/16:1(9Z)/18:1(11Z)) + Coenzyme A
DG(14:0/16:1(9Z)/0:0) + Oleoyl-CoA => TG(14:0/16:1(9Z)/18:1(9Z)) + Coenzyme A
DG(14:0/16:1(9Z)/0:0) + Linoleoyl-CoA => TG(14:0/16:1(9Z)/18:2(9Z,12Z)) + Coenzyme A
DG(14:0/16:1(9Z)/0:0) + γ-Linolenoyl-CoA => TG(14:0/16:1(9Z)/18:3(6Z,9Z,12Z)) + Coenzyme A
DG(14:0/16:1(9Z)/0:0) + α-Linolenoyl-CoA => TG(14:0/16:1(9Z)/18:3(9Z,12Z,15Z)) + Coenzyme A
DG(14:0/16:1(9Z)/0:0) + Stearidonoyl-CoA => TG(14:0/16:1(9Z)/18:4(6Z,9Z,12Z,15Z)) + Coenzyme A
DG(14:0/16:1(9Z)/0:0) + Eicosanoyl-CoA => TG(14:0/16:1(9Z)/20:0) + Coenzyme A
DG(14:0/16:1(9Z)/0:0) + Gondoyl-CoA => TG(14:0/16:1(9Z)/20:1(11Z)) + Coenzyme A
DG(14:0/16:1(9Z)/0:0) + Eicosadienoyl-CoA => TG(14:0/16:1(9Z)/20:2(11Z,14Z)) + Coenzyme A
DG(14:0/16:1(9Z)/0:0) + Meadoyl-CoA => TG(14:0/16:1(9Z)/20:3(5Z,8Z,11Z)) + Coenzyme A
DG(14:0/16:1(9Z)/0:0) + Dihomo-γ-Linolenoyl-CoA => TG(14:0/16:1(9Z)/20:3(8Z,11Z,14Z)) + Coenzyme A
DG(14:0/16:1(9Z)/0:0) + Arachidonyl-CoA => TG(14:0/16:1(9Z)/20:4(5Z,8Z,11Z,14Z)) + Coenzyme A
DG(14:0/16:1(9Z)/0:0) + Eicosatetraenoyl-CoA => TG(14:0/16:1(9Z)/20:4(8Z,11Z,14Z,17Z)) + Coenzyme A
DG(14:0/16:1(9Z)/0:0) + Eicosapentaenoyl-CoA => TG(14:0/16:1(9Z)/20:5(5Z,8Z,11Z,14Z,17Z)) + Coenzyme A
DG(14:0/16:1(9Z)/0:0) + Docosanoyl-CoA => TG(14:0/16:1(9Z)/22:0) + Coenzyme A
DG(14:0/16:1(9Z)/0:0) + Erucoyl-CoA => TG(14:0/16:1(9Z)/22:1(13Z)) + Coenzyme A
DG(14:0/16:1(9Z)/0:0) + Docosadienoyl-CoA => TG(14:0/16:1(9Z)/22:2(13Z,16Z)) + Coenzyme A
DG(14:0/16:1(9Z)/0:0) + Adrenoyl-CoA => TG(14:0/16:1(9Z)/22:4(7Z,10Z,13Z,16Z)) + Coenzyme A
DG(14:0/16:1(9Z)/0:0) + Osbondoyl-CoA => TG(14:0/16:1(9Z)/22:5(4Z,7Z,10Z,13Z,16Z)) + Coenzyme A
DG(14:0/16:1(9Z)/0:0) + Clupanodonoyl-CoA => TG(14:0/16:1(9Z)/22:5(7Z,10Z,13Z,16Z,19Z)) + Coenzyme A
DG(14:0/16:1(9Z)/0:0) + Docosahexaenoyl-CoA => TG(14:0/16:1(9Z)/22:6(4Z,7Z,10Z,13Z,16Z,19Z)) + Coenzyme A
DG(14:0/16:1(9Z)/0:0) + Tetracosanoyl-CoA   => TG(14:0/16:1(9Z)/24:0) + Coenzyme A
DG(14:0/16:1(9Z)/0:0) + Nervonoyl-CoA => TG(14:0/16:1(9Z)/24:1(15Z)) + Coenzyme A
DG(14:0/18:0/0:0) + Stearoyl-CoA => TG(14:0/18:0/18:0) + Coenzyme A
DG(14:0/18:0/0:0) + cis-Vaccenoyl-CoA => TG(14:0/18:0/18:1(11Z)) + Coenzyme A
DG(14:0/18:0/0:0) + Oleoyl-CoA => TG(14:0/18:0/18:1(9Z)) + Coenzyme A
DG(14:0/18:0/0:0) + Linoleoyl-CoA => TG(14:0/18:0/18:2(9Z,12Z)) + Coenzyme A
DG(14:0/18:0/0:0) + γ-Linolenoyl-CoA => TG(14:0/18:0/18:3(6Z,9Z,12Z)) + Coenzyme A
DG(14:0/18:0/0:0) + α-Linolenoyl-CoA => TG(14:0/18:0/18:3(9Z,12Z,15Z)) + Coenzyme A
DG(14:0/18:0/0:0) + Stearidonoyl-CoA => TG(14:0/18:0/18:4(6Z,9Z,12Z,15Z)) + Coenzyme A
DG(14:0/18:0/0:0) + Eicosanoyl-CoA => TG(14:0/18:0/20:0) + Coenzyme A
DG(14:0/18:0/0:0) + Gondoyl-CoA => TG(14:0/18:0/20:1(11Z)) + Coenzyme A
DG(14:0/18:0/0:0) + Eicosadienoyl-CoA => TG(14:0/18:0/20:2(11Z,14Z)) + Coenzyme A
DG(14:0/18:0/0:0) + Meadoyl-CoA => TG(14:0/18:0/20:3(5Z,8Z,11Z)) + Coenzyme A
DG(14:0/18:0/0:0) + Dihomo-γ-Linolenoyl-CoA => TG(14:0/18:0/20:3(8Z,11Z,14Z)) + Coenzyme A
DG(14:0/18:0/0:0) + Arachidonyl-CoA => TG(14:0/18:0/20:4(5Z,8Z,11Z,14Z)) + Coenzyme A
DG(14:0/18:0/0:0) + Eicosatetraenoyl-CoA => TG(14:0/18:0/20:4(8Z,11Z,14Z,17Z)) + Coenzyme A
DG(14:0/18:0/0:0) + Eicosapentaenoyl-CoA => TG(14:0/18:0/20:5(5Z,8Z,11Z,14Z,17Z)) + Coenzyme A
DG(14:0/18:0/0:0) + Docosanoyl-CoA => TG(14:0/18:0/22:0) + Coenzyme A
DG(14:0/18:0/0:0) + Erucoyl-CoA => TG(14:0/18:0/22:1(13Z)) + Coenzyme A
DG(14:0/18:0/0:0) + Docosadienoyl-CoA => TG(14:0/18:0/22:2(13Z,16Z)) + Coenzyme A
DG(14:0/18:0/0:0) + Adrenoyl-CoA => TG(14:0/18:0/22:4(7Z,10Z,13Z,16Z)) + Coenzyme A
DG(14:0/18:0/0:0) + Osbondoyl-CoA => TG(14:0/18:0/22:5(4Z,7Z,10Z,13Z,16Z)) + Coenzyme A
DG(14:0/18:0/0:0) + Clupanodonoyl-CoA => TG(14:0/18:0/22:5(7Z,10Z,13Z,16Z,19Z)) + Coenzyme A
DG(14:0/18:0/0:0) + Docosahexaenoyl-CoA => TG(14:0/18:0/22:6(4Z,7Z,10Z,13Z,16Z,19Z)) + Coenzyme A
DG(14:0/18:0/0:0) + Tetracosanoyl-CoA   => TG(14:0/18:0/24:0) + Coenzyme A
DG(14:0/18:0/0:0) + Nervonoyl-CoA => TG(14:0/18:0/24:1(15Z)) + Coenzyme A
DG(14:0/18:1(11Z)/0:0) + cis-Vaccenoyl-CoA => TG(14:0/18:1(11Z)/18:1(11Z)) + Coenzyme A
DG(14:0/18:1(11Z)/0:0) + Oleoyl-CoA => TG(14:0/18:1(11Z)/18:1(9Z)) + Coenzyme A
DG(14:0/18:1(11Z)/0:0) + Linoleoyl-CoA => TG(14:0/18:1(11Z)/18:2(9Z,12Z)) + Coenzyme A
DG(14:0/18:1(11Z)/0:0) + γ-Linolenoyl-CoA => TG(14:0/18:1(11Z)/18:3(6Z,9Z,12Z)) + Coenzyme A
DG(14:0/18:1(11Z)/0:0) + α-Linolenoyl-CoA => TG(14:0/18:1(11Z)/18:3(9Z,12Z,15Z)) + Coenzyme A
DG(14:0/18:1(11Z)/0:0) + Stearidonoyl-CoA => TG(14:0/18:1(11Z)/18:4(6Z,9Z,12Z,15Z)) + Coenzyme A
DG(14:0/18:1(11Z)/0:0) + Eicosanoyl-CoA => TG(14:0/18:1(11Z)/20:0) + Coenzyme A
DG(14:0/18:1(11Z)/0:0) + Gondoyl-CoA => TG(14:0/18:1(11Z)/20:1(11Z)) + Coenzyme A
DG(14:0/18:1(11Z)/0:0) + Eicosadienoyl-CoA => TG(14:0/18:1(11Z)/20:2(11Z,14Z)) + Coenzyme A
DG(14:0/18:1(11Z)/0:0) + Meadoyl-CoA => TG(14:0/18:1(11Z)/20:3(5Z,8Z,11Z)) + Coenzyme A
DG(14:0/18:1(11Z)/0:0) + Dihomo-γ-Linolenoyl-CoA => TG(14:0/18:1(11Z)/20:3(8Z,11Z,14Z)) + Coenzyme A
DG(14:0/18:1(11Z)/0:0) + Arachidonyl-CoA => TG(14:0/18:1(11Z)/20:4(5Z,8Z,11Z,14Z)) + Coenzyme A
DG(14:0/18:1(11Z)/0:0) + Eicosatetraenoyl-CoA => TG(14:0/18:1(11Z)/20:4(8Z,11Z,14Z,17Z)) + Coenzyme A
DG(14:0/18:1(11Z)/0:0) + Eicosapentaenoyl-CoA => TG(14:0/18:1(11Z)/20:5(5Z,8Z,11Z,14Z,17Z)) + Coenzyme A
DG(14:0/18:1(11Z)/0:0) + Docosanoyl-CoA => TG(14:0/18:1(11Z)/22:0) + Coenzyme A
DG(14:0/18:1(11Z)/0:0) + Erucoyl-CoA => TG(14:0/18:1(11Z)/22:1(13Z)) + Coenzyme A
DG(14:0/18:1(11Z)/0:0) + Docosadienoyl-CoA => TG(14:0/18:1(11Z)/22:2(13Z,16Z)) + Coenzyme A
DG(14:0/18:1(11Z)/0:0) + Adrenoyl-CoA => TG(14:0/18:1(11Z)/22:4(7Z,10Z,13Z,16Z)) + Coenzyme A
DG(14:0/18:1(11Z)/0:0) + Osbondoyl-CoA => TG(14:0/18:1(11Z)/22:5(4Z,7Z,10Z,13Z,16Z)) + Coenzyme A
DG(14:0/18:1(11Z)/0:0) + Clupanodonoyl-CoA => TG(14:0/18:1(11Z)/22:5(7Z,10Z,13Z,16Z,19Z)) + Coenzyme A
DG(14:0/18:1(11Z)/0:0) + Docosahexaenoyl-CoA => TG(14:0/18:1(11Z)/22:6(4Z,7Z,10Z,13Z,16Z,19Z)) + Coenzyme A
DG(14:0/18:1(11Z)/0:0) + Tetracosanoyl-CoA   => TG(14:0/18:1(11Z)/24:0) + Coenzyme A
DG(14:0/18:1(11Z)/0:0) + Nervonoyl-CoA => TG(14:0/18:1(11Z)/24:1(15Z)) + Coenzyme A
DG(14:0/18:1(9Z)/0:0) + Oleoyl-CoA => TG(14:0/18:1(9Z)/18:1(9Z)) + Coenzyme A
DG(14:0/18:1(9Z)/0:0) + Linoleoyl-CoA => TG(14:0/18:1(9Z)/18:2(9Z,12Z)) + Coenzyme A
DG(14:0/18:1(9Z)/0:0) + γ-Linolenoyl-CoA => TG(14:0/18:1(9Z)/18:3(6Z,9Z,12Z)) + Coenzyme A
DG(14:0/18:1(9Z)/0:0) + α-Linolenoyl-CoA => TG(14:0/18:1(9Z)/18:3(9Z,12Z,15Z)) + Coenzyme A
DG(14:0/18:1(9Z)/0:0) + Stearidonoyl-CoA => TG(14:0/18:1(9Z)/18:4(6Z,9Z,12Z,15Z)) + Coenzyme A
DG(14:0/18:1(9Z)/0:0) + Eicosanoyl-CoA => TG(14:0/18:1(9Z)/20:0) + Coenzyme A
DG(14:0/18:1(9Z)/0:0) + Gondoyl-CoA => TG(14:0/18:1(9Z)/20:1(11Z)) + Coenzyme A
DG(14:0/18:1(9Z)/0:0) + Eicosadienoyl-CoA => TG(14:0/18:1(9Z)/20:2(11Z,14Z)) + Coenzyme A
DG(14:0/18:1(9Z)/0:0) + Meadoyl-CoA => TG(14:0/18:1(9Z)/20:3(5Z,8Z,11Z)) + Coenzyme A
DG(14:0/18:1(9Z)/0:0) + Dihomo-γ-Linolenoyl-CoA => TG(14:0/18:1(9Z)/20:3(8Z,11Z,14Z)) + Coenzyme A
DG(14:0/18:1(9Z)/0:0) + Arachidonyl-CoA => TG(14:0/18:1(9Z)/20:4(5Z,8Z,11Z,14Z)) + Coenzyme A
DG(14:0/18:1(9Z)/0:0) + Eicosatetraenoyl-CoA => TG(14:0/18:1(9Z)/20:4(8Z,11Z,14Z,17Z)) + Coenzyme A
DG(14:0/18:1(9Z)/0:0) + Eicosapentaenoyl-CoA => TG(14:0/18:1(9Z)/20:5(5Z,8Z,11Z,14Z,17Z)) + Coenzyme A
DG(14:0/18:1(9Z)/0:0) + Docosanoyl-CoA => TG(14:0/18:1(9Z)/22:0) + Coenzyme A
DG(14:0/18:1(9Z)/0:0) + Erucoyl-CoA => TG(14:0/18:1(9Z)/22:1(13Z)) + Coenzyme A
DG(14:0/18:1(9Z)/0:0) + Docosadienoyl-CoA => TG(14:0/18:1(9Z)/22:2(13Z,16Z)) + Coenzyme A
DG(14:0/18:1(9Z)/0:0) + Adrenoyl-CoA => TG(14:0/18:1(9Z)/22:4(7Z,10Z,13Z,16Z)) + Coenzyme A
DG(14:0/18:1(9Z)/0:0) + Osbondoyl-CoA => TG(14:0/18:1(9Z)/22:5(4Z,7Z,10Z,13Z,16Z)) + Coenzyme A
DG(14:0/18:1(9Z)/0:0) + Clupanodonoyl-CoA => TG(14:0/18:1(9Z)/22:5(7Z,10Z,13Z,16Z,19Z)) + Coenzyme A
DG(14:0/18:1(9Z)/0:0) + Docosahexaenoyl-CoA => TG(14:0/18:1(9Z)/22:6(4Z,7Z,10Z,13Z,16Z,19Z)) + Coenzyme A
DG(14:0/18:1(9Z)/0:0) + Tetracosanoyl-CoA   => TG(14:0/18:1(9Z)/24:0) + Coenzyme A
DG(14:0/18:1(9Z)/0:0) + Nervonoyl-CoA => TG(14:0/18:1(9Z)/24:1(15Z)) + Coenzyme A
DG(14:0/18:2(9Z,12Z)/0:0) + Linoleoyl-CoA => TG(14:0/18:2(9Z,12Z)/18:2(9Z,12Z)) + Coenzyme A
DG(14:0/18:2(9Z,12Z)/0:0) + γ-Linolenoyl-CoA => TG(14:0/18:2(9Z,12Z)/18:3(6Z,9Z,12Z)) + Coenzyme A
DG(14:0/18:2(9Z,12Z)/0:0) + α-Linolenoyl-CoA => TG(14:0/18:2(9Z,12Z)/18:3(9Z,12Z,15Z)) + Coenzyme A
DG(14:0/18:2(9Z,12Z)/0:0) + Stearidonoyl-CoA => TG(14:0/18:2(9Z,12Z)/18:4(6Z,9Z,12Z,15Z)) + Coenzyme A
DG(14:0/18:2(9Z,12Z)/0:0) + Eicosanoyl-CoA => TG(14:0/18:2(9Z,12Z)/20:0) + Coenzyme A
DG(14:0/18:2(9Z,12Z)/0:0) + Gondoyl-CoA => TG(14:0/18:2(9Z,12Z)/20:1(11Z)) + Coenzyme A
DG(14:0/18:2(9Z,12Z)/0:0) + Eicosadienoyl-CoA => TG(14:0/18:2(9Z,12Z)/20:2(11Z,14Z)) + Coenzyme A
DG(14:0/18:2(9Z,12Z)/0:0) + Meadoyl-CoA => TG(14:0/18:2(9Z,12Z)/20:3(5Z,8Z,11Z)) + Coenzyme A
DG(14:0/18:2(9Z,12Z)/0:0) + Dihomo-γ-Linolenoyl-CoA => TG(14:0/18:2(9Z,12Z)/20:3(8Z,11Z,14Z)) + Coenzyme A
DG(14:0/18:2(9Z,12Z)/0:0) + Arachidonyl-CoA => TG(14:0/18:2(9Z,12Z)/20:4(5Z,8Z,11Z,14Z)) + Coenzyme A
DG(14:0/18:2(9Z,12Z)/0:0) + Eicosatetraenoyl-CoA => TG(14:0/18:2(9Z,12Z)/20:4(8Z,11Z,14Z,17Z)) + Coenzyme A
DG(14:0/18:2(9Z,12Z)/0:0) + Eicosapentaenoyl-CoA => TG(14:0/18:2(9Z,12Z)/20:5(5Z,8Z,11Z,14Z,17Z)) + Coenzyme A
DG(14:0/18:2(9Z,12Z)/0:0) + Docosanoyl-CoA => TG(14:0/18:2(9Z,12Z)/22:0) + Coenzyme A
DG(14:0/18:2(9Z,12Z)/0:0) + Erucoyl-CoA => TG(14:0/18:2(9Z,12Z)/22:1(13Z)) + Coenzyme A
DG(14:0/18:2(9Z,12Z)/0:0) + Docosadienoyl-CoA => TG(14:0/18:2(9Z,12Z)/22:2(13Z,16Z)) + Coenzyme A
DG(14:0/18:2(9Z,12Z)/0:0) + Adrenoyl-CoA => TG(14:0/18:2(9Z,12Z)/22:4(7Z,10Z,13Z,16Z)) + Coenzyme A
DG(14:0/18:2(9Z,12Z)/0:0) + Osbondoyl-CoA => TG(14:0/18:2(9Z,12Z)/22:5(4Z,7Z,10Z,13Z,16Z)) + Coenzyme A
DG(14:0/18:2(9Z,12Z)/0:0) + Clupanodonoyl-CoA => TG(14:0/18:2(9Z,12Z)/22:5(7Z,10Z,13Z,16Z,19Z)) + Coenzyme A
DG(14:0/18:2(9Z,12Z)/0:0) + Docosahexaenoyl-CoA => TG(14:0/18:2(9Z,12Z)/22:6(4Z,7Z,10Z,13Z,16Z,19Z)) + Coenzyme A
DG(14:0/18:2(9Z,12Z)/0:0) + Tetracosanoyl-CoA   => TG(14:0/18:2(9Z,12Z)/24:0) + Coenzyme A
DG(14:0/18:2(9Z,12Z)/0:0) + Nervonoyl-CoA => TG(14:0/18:2(9Z,12Z)/24:1(15Z)) + Coenzyme A
DG(14:0/18:3(6Z,9Z,12Z)/0:0) + γ-Linolenoyl-CoA => TG(14:0/18:3(6Z,9Z,12Z)/18:3(6Z,9Z,12Z)) + Coenzyme A
DG(14:0/18:3(6Z,9Z,12Z)/0:0) + α-Linolenoyl-CoA => TG(14:0/18:3(6Z,9Z,12Z)/18:3(9Z,12Z,15Z)) + Coenzyme A
DG(14:0/18:3(6Z,9Z,12Z)/0:0) + Stearidonoyl-CoA => TG(14:0/18:3(6Z,9Z,12Z)/18:4(6Z,9Z,12Z,15Z)) + Coenzyme A
DG(14:0/18:3(6Z,9Z,12Z)/0:0) + Eicosanoyl-CoA => TG(14:0/18:3(6Z,9Z,12Z)/20:0) + Coenzyme A
DG(14:0/18:3(6Z,9Z,12Z)/0:0) + Gondoyl-CoA => TG(14:0/18:3(6Z,9Z,12Z)/20:1(11Z)) + Coenzyme A
DG(14:0/18:3(6Z,9Z,12Z)/0:0) + Eicosadienoyl-CoA => TG(14:0/18:3(6Z,9Z,12Z)/20:2(11Z,14Z)) + Coenzyme A
DG(14:0/18:3(6Z,9Z,12Z)/0:0) + Meadoyl-CoA => TG(14:0/18:3(6Z,9Z,12Z)/20:3(5Z,8Z,11Z)) + Coenzyme A
DG(14:0/18:3(6Z,9Z,12Z)/0:0) + Dihomo-γ-Linolenoyl-CoA => TG(14:0/18:3(6Z,9Z,12Z)/20:3(8Z,11Z,14Z)) + Coenzyme A
DG(14:0/18:3(6Z,9Z,12Z)/0:0) + Arachidonyl-CoA => TG(14:0/18:3(6Z,9Z,12Z)/20:4(5Z,8Z,11Z,14Z)) + Coenzyme A
DG(14:0/18:3(6Z,9Z,12Z)/0:0) + Eicosatetraenoyl-CoA => TG(14:0/18:3(6Z,9Z,12Z)/20:4(8Z,11Z,14Z,17Z)) + Coenzyme A
DG(14:0/18:3(6Z,9Z,12Z)/0:0) + Eicosapentaenoyl-CoA => TG(14:0/18:3(6Z,9Z,12Z)/20:5(5Z,8Z,11Z,14Z,17Z)) + Coenzyme A
DG(14:0/18:3(6Z,9Z,12Z)/0:0) + Docosanoyl-CoA => TG(14:0/18:3(6Z,9Z,12Z)/22:0) + Coenzyme A
DG(14:0/18:3(6Z,9Z,12Z)/0:0) + Erucoyl-CoA => TG(14:0/18:3(6Z,9Z,12Z)/22:1(13Z)) + Coenzyme A
DG(14:0/18:3(6Z,9Z,12Z)/0:0) + Docosadienoyl-CoA => TG(14:0/18:3(6Z,9Z,12Z)/22:2(13Z,16Z)) + Coenzyme A
DG(14:0/18:3(6Z,9Z,12Z)/0:0) + Adrenoyl-CoA => TG(14:0/18:3(6Z,9Z,12Z)/22:4(7Z,10Z,13Z,16Z)) + Coenzyme A
DG(14:0/18:3(6Z,9Z,12Z)/0:0) + Osbondoyl-CoA => TG(14:0/18:3(6Z,9Z,12Z)/22:5(4Z,7Z,10Z,13Z,16Z)) + Coenzyme A
DG(14:0/18:3(6Z,9Z,12Z)/0:0) + Clupanodonoyl-CoA => TG(14:0/18:3(6Z,9Z,12Z)/22:5(7Z,10Z,13Z,16Z,19Z)) + Coenzyme A
DG(14:0/18:3(6Z,9Z,12Z)/0:0) + Docosahexaenoyl-CoA => TG(14:0/18:3(6Z,9Z,12Z)/22:6(4Z,7Z,10Z,13Z,16Z,19Z)) + Coenzyme A
DG(14:0/18:3(6Z,9Z,12Z)/0:0) + Tetracosanoyl-CoA   => TG(14:0/18:3(6Z,9Z,12Z)/24:0) + Coenzyme A
DG(14:0/18:3(6Z,9Z,12Z)/0:0) + Nervonoyl-CoA => TG(14:0/18:3(6Z,9Z,12Z)/24:1(15Z)) + Coenzyme A
DG(14:0/18:3(9Z,12Z,15Z)/0:0) + α-Linolenoyl-CoA => TG(14:0/18:3(9Z,12Z,15Z)/18:3(9Z,12Z,15Z)) + Coenzyme A
DG(14:0/18:3(9Z,12Z,15Z)/0:0) + Stearidonoyl-CoA => TG(14:0/18:3(9Z,12Z,15Z)/18:4(6Z,9Z,12Z,15Z)) + Coenzyme A
DG(14:0/18:3(9Z,12Z,15Z)/0:0) + Eicosanoyl-CoA => TG(14:0/18:3(9Z,12Z,15Z)/20:0) + Coenzyme A
DG(14:0/18:3(9Z,12Z,15Z)/0:0) + Gondoyl-CoA => TG(14:0/18:3(9Z,12Z,15Z)/20:1(11Z)) + Coenzyme A
DG(14:0/18:3(9Z,12Z,15Z)/0:0) + Eicosadienoyl-CoA => TG(14:0/18:3(9Z,12Z,15Z)/20:2(11Z,14Z)) + Coenzyme A
DG(14:0/18:3(9Z,12Z,15Z)/0:0) + Meadoyl-CoA => TG(14:0/18:3(9Z,12Z,15Z)/20:3(5Z,8Z,11Z)) + Coenzyme A
DG(14:0/18:3(9Z,12Z,15Z)/0:0) + Dihomo-γ-Linolenoyl-CoA => TG(14:0/18:3(9Z,12Z,15Z)/20:3(8Z,11Z,14Z)) + Coenzyme A
DG(14:0/18:3(9Z,12Z,15Z)/0:0) + Arachidonyl-CoA => TG(14:0/18:3(9Z,12Z,15Z)/20:4(5Z,8Z,11Z,14Z)) + Coenzyme A
DG(14:0/18:3(9Z,12Z,15Z)/0:0) + Eicosatetraenoyl-CoA => TG(14:0/18:3(9Z,12Z,15Z)/20:4(8Z,11Z,14Z,17Z)) + Coenzyme A
DG(14:0/18:3(9Z,12Z,15Z)/0:0) + Eicosapentaenoyl-CoA => TG(14:0/18:3(9Z,12Z,15Z)/20:5(5Z,8Z,11Z,14Z,17Z)) + Coenzyme A
DG(14:0/18:3(9Z,12Z,15Z)/0:0) + Docosanoyl-CoA => TG(14:0/18:3(9Z,12Z,15Z)/22:0) + Coenzyme A
DG(14:0/18:3(9Z,12Z,15Z)/0:0) + Erucoyl-CoA => TG(14:0/18:3(9Z,12Z,15Z)/22:1(13Z)) + Coenzyme A
DG(14:0/18:3(9Z,12Z,15Z)/0:0) + Docosadienoyl-CoA => TG(14:0/18:3(9Z,12Z,15Z)/22:2(13Z,16Z)) + Coenzyme A
DG(14:0/18:3(9Z,12Z,15Z)/0:0) + Adrenoyl-CoA => TG(14:0/18:3(9Z,12Z,15Z)/22:4(7Z,10Z,13Z,16Z)) + Coenzyme A
DG(14:0/18:3(9Z,12Z,15Z)/0:0) + Osbondoyl-CoA => TG(14:0/18:3(9Z,12Z,15Z)/22:5(4Z,7Z,10Z,13Z,16Z)) + Coenzyme A
DG(14:0/18:3(9Z,12Z,15Z)/0:0) + Clupanodonoyl-CoA => TG(14:0/18:3(9Z,12Z,15Z)/22:5(7Z,10Z,13Z,16Z,19Z)) + Coenzyme A
DG(14:0/18:3(9Z,12Z,15Z)/0:0) + Docosahexaenoyl-CoA => TG(14:0/18:3(9Z,12Z,15Z)/22:6(4Z,7Z,10Z,13Z,16Z,19Z)) + Coenzyme A

Enzyme or complex: Diacylglycerol O-acyltransferase (Diacylglycerol O-acyltransferase 1, DGAT1, UniProt Q8MK44) (part 1 of 33)